Novobiocin biosynthesis in Neisseria meningitidis serogroup C / serotype 2a (strain ATCC 700532 / FAM18)
Subsystem of Path2Models BMID000000141443, a genome-scale metabolic model of Neisseria meningitidis serogroup C / serotype 2a (strain ATCC 700532 / FAM18). It holds 2 reactions and 4 genes.
The model assigns no subsystems; reactions are grouped by the KEGG pathway of their KEGG reaction, so a group may be only a fragment of its pathway. Arrows are two-way because the pipeline did not curate directions.

reaction | equation | compartment | EC | gene rule | PMID
MNXR32524_i: L-tyrosine:2-oxoglutarate aminotransferase | 2-oxoglutarate + L-tyrosine zwitterion <=> 3-(4-hydroxyphenyl)pyruvate + L-glutamate | intracellular | 2.6.1.1, 2.6.1.5, 2.6.1.57, 2.6.1.9 | NMC0479 or NMC1502 or NMC1596 | -
MNXR4402_i: Prephenate:NAD+ oxidoreductase(decarboxylating) | prephenate + NAD(+) <=> NADH(2-) + CO(2) + 3-(4-hydroxyphenyl)pyruvate | intracellular | 1.3.1.12, 1.3.1.43, 1.3.1.52 | NMC1721 | -

Genes: NMC0479, NMC1502, NMC1596, NMC1721